# Steroid degradation - Sphingobium indicum B90A
KEGG pathway sinb00984
Organism: Sphingobium indicum B90A (Prokaryotes > Bacteria > Alphaproteobacteria > Sphingobium)
Genes are placed on KEGG's reference pathway by orthology. The organism may not use every step.
Class: Metabolism > Xenobiotics biodegradation and metabolism

Reactions
* 3-Hydroxy-9,10-secoandrosta-1,3,5(10)-triene-9,17-dione => 3,4-Dihydroxy-9,10-secoandrosta-1,3,5(10)-triene-9,17-dione. 3-Hydroxy-9,10-secoandrosta-1,3,5(10)-triene-9,17-dione + Reduced FMN + Oxygen <=> 3,4-Dihydroxy-9,10-secoandrosta-1,3,5(10)-triene-9,17-dione + FMN + H2O (R09819, EC 1.14.14.12). Catalysed by 3-hydroxy-9,10-secoandrosta-1,3,5(10)-triene-9,17-dione monooxygenase reductase component: SIDU_11395, SIDU_15890.
* 3-[(3aS,4S,5R,7aS)-5-Hydroxy-7a-methyl-1-oxooctahydro-1H-inden-4-yl]-3-oxopropanoyl-CoA => Acetyl-CoA + (3aS,4S,5R,7aS)-5-Hydroxy-7a-methyl-1-oxooctahydro-1H-indene-4-carboxyl-CoA. 3-[(3aS,4S,5R,7aS)-5-Hydroxy-7a-methyl-1-oxooctahydro-1H-inden-4-yl]-3-oxopropanoyl-CoA + CoA <=> (3aS,4S,5R,7aS)-5-Hydroxy-7a-methyl-1-oxooctahydro-1H-indene-4-carboxyl-CoA + Acetyl-CoA (R13479, EC 2.3.1.16). Catalysed by acetyl-CoA acyltransferase: SIDU_15070, SIDU_16895.
* 9-Carboxy-6-methyl-3,7-dioxononanoyl-CoA => Acetyl-CoA + 7-Carboxy-4-methyl-5-oxoheptanoyl-CoA. 9-Carboxy-6-methyl-3,7-dioxononanoyl-CoA + CoA <=> 7-Carboxy-4-methyl-5-oxoheptanoyl-CoA + Acetyl-CoA (R13483, EC 2.3.1.16). Catalysed by acetyl-CoA acyltransferase: SIDU_15070, SIDU_16895.
* 2-Hydroxy-cis-hex-2,4-dienoate => 4-Hydroxy-2-oxohexanoic acid. 2-Hydroxy-cis-hex-2,4-dienoate + H2O <=> 4-Hydroxy-2-oxohexanoic acid (R05864, EC 4.2.1.132). Catalysed by 2-oxopent-4-enoate/cis-2-oxohex-4-enoate hydratase: SIDU_08330.
* 4-Hydroxy-2-oxohexanoic acid => Pyruvate + Propanal. Propanal + Pyruvate <=> 4-Hydroxy-2-oxohexanoic acid (R05298, EC 4.1.3.43). Catalysed by 4-hydroxy-2-oxovalerate/4-hydroxy-2-oxohexanoate aldolase: SIDU_08310.
* Propanal <=> Propanoyl-CoA. Propanal + NAD+ + CoA <=> Propanoyl-CoA + NADH + H+ (R09097, EC 1.2.1.87). Catalysed by acetaldehyde/propanal dehydrogenase: SIDU_08315.
* 3,24-Dioxocholest-4-en-26-oyl-CoA => Propanoyl-CoA + 3-Oxochol-4-en-24-oyl-CoA. 3,24-Dioxocholest-4-en-26-oyl-CoA + CoA <=> 3-Oxochol-4-en-24-oyl-CoA + Propanoyl-CoA (R13467, EC 2.3.1.16). Catalysed by acetyl-CoA acyltransferase: SIDU_15070, SIDU_16895.
* 3,22-Dioxochol-4-en-24-oyl-CoA => Acetyl-CoA + 3-Oxopregnene-20-carboxyl-CoA. 3,22-Dioxochol-4-en-24-oyl-CoA + CoA <=> 3-Oxopregnene-20-carboxyl-CoA + Acetyl-CoA (R13471, EC 2.3.1.16). Catalysed by acetyl-CoA acyltransferase: SIDU_15070, SIDU_16895.
